One subsystem of 1891207.3 (emmamglass/ProbioticsAndWomensHealth), a genome-scale metabolic model of Thaumasiovibrio subtropicus: 19 reactions and 26 genes.
The model file names no subsystems; reactions are grouped by the subsystem or pathway that their identifiers have in BiGG, VMH, KEGG or MetaCyc, so a group may be only a fragment of its pathway.
Gene identifiers with a prefix, such as mmaa:FR932_09415, appear to be sequence matches in KEGG and can belong to other species.

- 4-Imidazolone-5-propanoate + H2O => N-Formimino-L-glutamate in the cytosol. 4-imidazolone-5-propanoate amidohydrolase (EC 3.5.2.7), encoded by mmaa:FR932_09415 or bun:Bun01g_11770.
- H2O + N-Formimino-L-glutamate <=> N-Formyl-L-glutamate + NH3 in the cytosol. N-Formimino-L-glutamate iminohydrolase (EC 3.5.3.13), encoded by mno:Mnod_1040.
- N-Formyl-L-glutamate + H2O <=> L-Glutamate + Formate in the cytosol. N-Formyl-L-glutamate amidohydrolase (EC 3.5.1.68), no gene assigned.
- imidazole acetol-phosphate + L-Glutamate <=> L-histidinol-phosphate + 2-Oxoglutarate in the cytosol. 5-Amino-2-oxopentanoate:2-oxoglutarate aminotransferase (EC 2.6.1.9), encoded by cku:UL82_00420 or pgb:H744_2c1293.
- H2O + L-histidinol-phosphate => L-Histidinol + Phosphate in the cytosol. HISTIDPHOS-RXN (EC 3.1.3.15), encoded by pgb:H744_2c1292 or smul:SMUL_2301.
- NAD + L-Histidinol <=> NADH + H+ + L-Histidinal in the cytosol. Histidinol dehydrogenase (EC 1.1.1.23), encoded by pgb:H744_2c1294 or bcv:Bcav_2396.
- L-Histidinal + H2O + NAD <=> NADH + 2 H+ + L-Histidine in the cytosol. Histidinal dehydrogenase (EC 1.1.1.23), encoded by pgb:H744_2c1294 or bcv:Bcav_2396.
- L-Histidine => Urocanate + NH3 in the cytosol. L-Histidine Ammonia-Lyase (Urocanate-Forming) (EC 4.3.1.3), encoded by gho:AL542_17320 or ppr:PBPRB0112.
- 4-Imidazolone-5-propanoate <=> H2O + Urocanate in the cytosol. 4,5-Dihydro-4-oxo-5-imidazolepropanoate hydro-lyase (EC 4.2.1.49), encoded by saly:E8E00_06945.
- 3 S-Adenosyl-L-methionine + L-Histidine <=> Hercynine + 3 S-Adenosyl-homocysteine + 3 H+ in the cytosol. S-adenosyl-L-methionine:L-histidine Nalpha-methyltransferase (EC 2.1.1.44), encoded by scl:sce7073.
- H+ + L-Histidine => Histamine + CO2 in the cytosol. L-Histidine Carboxy-Lyase (Histamine-Forming) (EC 4.1.1.22, 4.1.1.28), encoded by lep:Lepto7376_0439.
- Formamide + L-Glutamate => N-Formimino-L-glutamate + H2O in the cytosol. N-Formimino-L-glutamate formiminohydrolase (EC 3.5.3.8), encoded by gho:AL542_17310.
- N-Formyl-L-aspartate + H2O <=> L-Aspartate + Formate in the cytosol. N-Formyl-L-aspartate amidohydrolase (EC 3.5.1.15, 3.5.1.8), encoded by pgb:H744_1c1250.
- ATP + PRPP => PPi + H+ + Phosphoribosyl-ATP in the cytosol. Phosphoribosyladenosine Triphosphate:Pyrophosphate Phosphoribosyltransferase (EC 2.4.2.17), encoded by pgb:H744_2c1295.
- Phosphoribosyl-ATP + H2O => Phosphoribosyl-AMP + PPi + 2 H+ in the cytosol. Phosphoribosyl-Atp Pyrophosphatase (EC 3.6.1.31), encoded by pgb:H744_2c1288 or psl:Psta_2019 or vff:VITFI_CDS0187.
- H2O + Phosphoribosyl-AMP <=> phosphoribosylformiminoaicar-phosphate in the cytosol. 1-(5-phospho-D-ribosyl)-AMP 1,6-hydrolase (EC 3.5.4.19), encoded by pgb:H744_2c1288 or psl:Psta_2019 or vff:VITFI_CDS0187.
- phosphoribosylformiminoaicar-phosphate <=> phosphoribulosylformimino-AICAR-phosphate in the cytosol. 1-(5-Phosphoribosyl)-5-[(5-Phosphoribosylamino)Methylideneamino]Imidazole-4-Carboxamide Ketol-Isomerase (EC 5.3.1.16), encoded by ppr:PBPRA1087 or pseg:D3H65_32030.
- L-Glutamine + phosphoribulosylformimino-AICAR-phosphate => D-erythro-imidazol-glycerol-phosphate + AICAR + L-Glutamate + H+ in the cytosol. GLUTAMIDOTRANS-RXN (EC 2.4.2.-, 4.1.3.-, 4.3.2.10), encoded by hse:Hsero_4204 or pgb:H744_2c1289 or ppr:PBPRA1088 or rsy:RSUY_05230.
- D-erythro-imidazol-glycerol-phosphate => H2O + imidazole acetol-phosphate in the cytosol. D-erythro-1-(Imidazol-4-yl)glycerol 3-phosphate hydro-lyase (EC 4.2.1.19), encoded by pgb:H744_2c1292.

Subsystem: Histidine metabolism